Degradation of aromatic compounds - Glutamicibacter sp. M10
KEGG pathway glm01220
Organism: Glutamicibacter sp. M10 (Prokaryotes > Bacteria > Actinomycetota > Glutamicibacter)
Projected from a reference pathway through KEGG orthologs, so not all of it need apply to this organism.
Only part of this genome's gene assignments is listed here.
Class: Pathway map

Reactions:
  trans-Cinnamate => cis-3-(3-Carboxyethenyl)-3,5-cyclohexadiene-1,2-diol. trans-Cinnamate + Oxygen + NADH + H+ <=> cis-3-(3-Carboxyethenyl)-3,5-cyclohexadiene-1,2-diol + NAD+ (R06783, EC 1.14.12.19). Catalysed by 3-phenylpropionate/trans-cinnamate dioxygenase ferredoxin reductase component: N6V40_05775.
  3,4-Dihydroxybenzoate => 3-Carboxy-cis,cis-muconate. 3,4-Dihydroxybenzoate + Oxygen <=> 3-Carboxy-cis,cis-muconate (R01631, EC 1.13.11.3). Catalysed by protocatechuate 3,4-dioxygenase, alpha subunit: pcaG (N6V40_00545); protocatechuate 3,4-dioxygenase, beta subunit: pcaH (N6V40_00540).
  2-Carboxy-2,5-dihydro-5-oxofuran-2-acetate => 2-Oxo-2,3-dihydrofuran-5-acetate. 2-Carboxy-2,5-dihydro-5-oxofuran-2-acetate <=> 2-Oxo-2,3-dihydrofuran-5-acetate + CO2 (R03470, EC 4.1.1.44). Catalysed by 4-carboxymuconolactone decarboxylase: pcaC (N6V40_00560).
  Phenylpropanoate => cis-3-(Carboxy-ethyl)-3,5-cyclo-hexadiene-1,2-diol. Phenylpropanoate + Oxygen + NADH + H+ <=> cis-3-(Carboxy-ethyl)-3,5-cyclo-hexadiene-1,2-diol + NAD+ (R06782, EC 1.14.12.19). Catalysed by 3-phenylpropionate/trans-cinnamate dioxygenase ferredoxin reductase component: N6V40_05775.
